pyrimidine deoxyribonucleotides de novo biosynthesis III in an organism or community that the file does not name
Subsystem of BPE_RA10 (Devlin-Moyer/macaw), a genome-scale metabolic model of an organism or community that the file does not name. It holds 6 reactions and 4 genes.

reaction | equation | compartment | EC | gene rule | PMID
dUDP kinase | ATP + dUDP -> ADP + dUTP | system | 2.7.4.6 | BP2202 | -
deoxyuridine 5'-triphosphate nucleotidohydrolase;dUTPase;dUTP pyrophosphohydrolase;deoxyuridine triphosphatase;dUTP diphosphatase | dUTP + H2O -> dUMP + diphosphate + H+ | system | 3.6.1.23, 3.6.1.9 | BP2578 | -
thymidylate kinase;dTMP kinase | ATP + dTMP -> ADP + dTDP | system | 2.7.4.12, 2.7.4.13, 2.7.4.9 | BP1847 | -
dTDP kinase | ATP + dTDP -> ADP + dTTP | system | 2.7.4.6 | BP2202 | -
CDP reductase | CDP + Red-Thioredoxin -> dCDP + Ox-Thioredoxin + H2O | system | 1.17.4.1 | BP2983 | -
dCDP kinase | ATP + dCDP -> ADP + dCTP | system | 2.7.4.6 | BP2202 | -